One subsystem of SRR9206389.asm1 (Gibbons-Lab/2021_microbiome_course_data), a genome-scale metabolic model of an organism or community that the file does not name: 128 reactions and 111 genes.
The model file names no subsystems; reactions are grouped by the subsystem or pathway that their identifiers have in BiGG, VMH, KEGG or MetaCyc, so a group may be only a fragment of its pathway.

reaction | equation | compartment | EC | gene rule | PMID
4-amino-4-deoxychorismate synthase | Chorismate + L-Glutamine → 4-amino-4-deoxychorismate + L-Glutamate | cytosol | 2.6.1.85 | k141_44_2 or k141_52_82 or k141_52_83 or (k141_44_2 and k141_52_83) or (k141_52_82 and k141_52_83) | -
4-aminobenzoate synthase | 4-amino-4-deoxychorismate → 4-Aminobenzoate + H+ + Pyruvate | cytosol | 4.1.3.38 | k141_44_2 | -
Dihydropteroate synthase | 4-Aminobenzoate + 6-hydroxymethyl-dihydropterin pyrophosphate → Dihydropteroate + Diphosphate | cytosol | 2.5.1.15 | k141_66_49 | -
Dihydrofolate synthase | ATP + Dihydropteroate + L-Glutamate → ADP + 7,8-Dihydrofolate + H+ + Phosphate | cytosol | 6.3.2.12, 6.3.2.17 | k141_67_74 | -
Dihydrofolate reductase | 7,8-Dihydrofolate + H+ + Nicotinamide adenine dinucleotide phosphate - reduced ⇌ Nicotinamide adenine dinucleotide phosphate + 5,6,7,8-Tetrahydrofolate | cytosol | 1.5.1.3 | k141_38_149 or k141_38_150 or k141_70_26 | -
1-deoxy-D-xylulose 5-phosphate synthase | Glyceraldehyde 3-phosphate + H+ + Pyruvate → CO2 + 1-deoxy-D-xylulose 5-phosphate | cytosol | 2.2.1.7 | k141_86_20 or k141_87_48 | -
1-deoxy-D-xylulose reductoisomerase | 1-deoxy-D-xylulose 5-phosphate + H+ + Nicotinamide adenine dinucleotide phosphate - reduced → 2-C-methyl-D-erythritol 4-phosphate + Nicotinamide adenine dinucleotide phosphate | cytosol | 1.1.1.267 | k141_69_6 | -
2-C-methyl-D-erythritol 4-phosphate cytidylyltransferase | 2-C-methyl-D-erythritol 4-phosphate + CTP + H+ → 4-(cytidine 5'-diphospho)-2-C-methyl-D-erythritol + Diphosphate | cytosol | 2.7.7.60 | k141_34_48 or k141_72_82 | -
4-(cytidine 5'-diphospho)-2-C-methyl-D-erythritol kinase | 4-(cytidine 5'-diphospho)-2-C-methyl-D-erythritol + ATP → 2-phospho-4-(cytidine 5'-diphospho)-2-C-methyl-D-erythritol + ADP + H+ | cytosol | 2.7.1.148 | k141_52_4 | -
2-C-methyl-D-erythritol 2,4-cyclodiphosphate synthase | 2-phospho-4-(cytidine 5'-diphospho)-2-C-methyl-D-erythritol → 2-C-methyl-D-erythritol 2,4-cyclodiphosphate + CMP | cytosol | 4.6.1.12 | k141_72_82 | -
2C-methyl-D-erythritol 2,4 cyclodiphosphate dehydratase | 2-C-methyl-D-erythritol 2,4-cyclodiphosphate + Nicotinamide adenine dinucleotide - reduced → 1-hydroxy-2-methyl-2-(E)-butenyl 4-diphosphate + H2O + Nicotinamide adenine dinucleotide | cytosol | - | k141_27_31 | -
1-hydroxy-2-methyl-2-(E)-butenyl 4-diphosphate reductase (dmpp) | 1-hydroxy-2-methyl-2-(E)-butenyl 4-diphosphate + H+ + Nicotinamide adenine dinucleotide - reduced → Dimethylallyl diphosphate + H2O + Nicotinamide adenine dinucleotide | cytosol | 1.17.1.2 | k141_38_137 or k141_58_84 | -
Dimethylallyltranstransferase | Dimethylallyl diphosphate + Isopentenyl diphosphate → Geranyl diphosphate + Diphosphate | cytosol | 2.5.1.1 | k141_38_140 or k141_55_47 | -
Geranyltranstransferase | Geranyl diphosphate + Isopentenyl diphosphate → Farnesyl diphosphate + Diphosphate | cytosol | 2.5.1.10 | k141_38_140 or k141_55_47 or k141_66_94 | -
Octaprenyl pyrophosphate synthase | Farnesyl diphosphate + 5 Isopentenyl diphosphate → All-trans-Octaprenyl diphosphate + 5 Diphosphate | cytosol | 2.5.1.90 | k141_55_47 | -
1,4-dihydroxy-2-naphthoate octaprenyltransferase | 1,4-Dihydroxy-2-naphthoate + H+ + All-trans-Octaprenyl diphosphate → 2-Demethylmenaquinol 8 + CO2 + Diphosphate | cytosol | 2.5.1.74 | k141_38_172 | -
S-adenosylmethione:2-demthylmenaquinole methyltransferase (menaquinone 8) | 2-Demethylmenaquinol 8 + S-Adenosyl-L-methionine → S-Adenosyl-L-homocysteine + H+ + Menaquinol 8 | cytosol | 2.1.1.163 | k141_61_19 | -
Undecaprenyl diphosphate synthase | Farnesyl diphosphate + 8 Isopentenyl diphosphate + H+ → 8 Diphosphate + Undecaprenyl diphosphate | cytosol | 2.5.1.31 | k141_66_94 or (k141_55_47 and k141_66_94) | -
1-hydroxy-2-methyl-2-(E)-butenyl 4-diphosphate reductase (ipdp) | 1-hydroxy-2-methyl-2-(E)-butenyl 4-diphosphate + H+ + Nicotinamide adenine dinucleotide - reduced → H2O + Isopentenyl diphosphate + Nicotinamide adenine dinucleotide | cytosol | 1.17.1.2 | k141_38_137 or k141_58_84 | -
Pyridoxine 5'-phosphate synthase | 1-deoxy-D-xylulose 5-phosphate + Nicotinamide adenine dinucleotide + O-Phospho-4-hydroxy-L-threonine → CO2 + 2 H2O + H+ + Nicotinamide adenine dinucleotide - reduced + Pyridoxine 5'-phosphate + Phosphate | cytosol | - | k141_34_53 or k141_58_119 or (k141_34_53 and k141_58_119) | -
Pyridoxine 5'-phosphate oxidase | O2 + Pyridoxine 5'-phosphate → Hydrogen peroxide + Pyridoxal 5'-phosphate | cytosol | 1.4.3.5 | k141_33_69 | -
D-alanine transaminase | D-Alanine + Pyridoxal 5'-phosphate → Pyridoxamine 5'-phosphate + Pyruvate | cytosol | - | k141_90_30 | -
Pyridoxamine 5'-phosphate oxidase | H2O + O2 + Pyridoxamine 5'-phosphate → Hydrogen peroxide + Ammonium + Pyridoxal 5'-phosphate | cytosol | 1.4.3.5 | k141_33_69 | -
Alanine transaminase | L-Alanine + Pyridoxal 5'-phosphate → Pyridoxamine 5'-phosphate + Pyruvate | cytosol | - | k141_90_30 | -
Pyridoxal 5-phosphate phosphatase | H2O + Pyridoxal 5'-phosphate → Phosphate + Pyridoxal | cytosol | 3.1.3.74 | k141_40_38 | -
Pyridoxine 5-phosphate phosphatase | H2O + Pyridoxine 5'-phosphate → Phosphate + Pyridoxine | cytosol | 3.1.3.74 | k141_40_38 | -
Pyridoxine kinase | ATP + Pyridoxine → ADP + H+ + Pyridoxine 5'-phosphate | cytosol | 2.7.1.35 | k141_69_93 | -
Thiazole phosphate synthesis | ATP + L-Cysteine + 1-deoxy-D-xylulose 5-phosphate + L-Tyrosine → 4-Hydroxy-benzyl alcohol + 4-Methyl-5-(2-phosphoethyl)-thiazole + L-Alanine + AMP + CO2 + H2O + H+ + Diphosphate | cytosol | - | k141_35_38 or k141_35_42 or k141_36_70 or k141_38_16 or (k141_35_38 and k141_36_70) or (k141_35_38 and k141_35_39 and k141_35_42) or (k141_34_49 and k141_35_38 and k141_35_39 and k141_35_42) or (k141_35_38 and k141_35_39 and k141_35_42 and k141_35_44) | -
Thiamine-phosphate diphosphorylase | 2-Methyl-4-amino-5-hydroxymethylpyrimidine diphosphate + 4-Methyl-5-(2-phosphoethyl)-thiazole + H+ → Diphosphate + Thiamin monophosphate | cytosol | 2.5.1.3 | k141_35_43 or k141_44_20 | -
Thiamine-phosphate kinase | ATP + Thiamin monophosphate → ADP + Thiamine diphosphate | cytosol | 2.7.4.16 | k141_69_190 | -
2-oxoglutarate decarboxylase | 2-Oxoglutarate + H+ + Thiamine diphosphate → CO2 + Succinate semialdehyde-thiamin diphosphate anion | cytosol | 4.1.1.71 | k141_33_174 | -
2-succinyl-6-hydroxy-2,4-cyclohexadiene 1-carboxylate synthase | Isochorismate + Succinate semialdehyde-thiamin diphosphate anion → 2-Succinyl-6-hydroxy-2,4-cyclohexadiene-1-carboxylate + Pyruvate + Thiamine diphosphate | cytosol | - | k141_33_174 | -
O-succinylbenzoate-CoA synthase | 2-Succinyl-6-hydroxy-2,4-cyclohexadiene-1-carboxylate → H2O + O-Succinylbenzoate | cytosol | 4.2.1.113 | - | -
O-succinylbenzoate-CoA ligase | ATP + Coenzyme A + O-Succinylbenzoate → AMP + Diphosphate + O-Succinylbenzoyl-CoA | cytosol | 6.2.1.26 | k141_93_53 | -
1,4-dihydroxy-2-napthoyl-CoA synthase | H+ + O-Succinylbenzoyl-CoA → 1,4-dihydroxy-2-napthoyl-CoA + H2O | cytosol | - | k141_33_172 | -
1,4-dihydroxy-2-napthoyl-CoA thioesterase | 1,4-dihydroxy-2-napthoyl-CoA + H2O → Coenzyme A + 1,4-Dihydroxy-2-naphthoate + H+ | cytosol | - | k141_33_176 | -
Naphthoate synthase | O-Succinylbenzoyl-CoA → Coenzyme A + 1,4-Dihydroxy-2-naphthoate | cytosol | 4.1.3.36 | k141_33_172 | -
Thiamin pyrophosphatase | H2O + Thiamine diphosphate → H+ + Phosphate + Thiamin monophosphate | cytosol | 3.6.1.-, 3.6.1.15 | k141_94_50 | -
8-amino-7-oxononanoate synthase | L-Alanine + H+ + Pimeloyl-CoA ⇌ 8-Amino-7-oxononanoate + CO2 + Coenzyme A | cytosol | 2.3.1.47 | k141_35_146 or k141_67_88 or k141_89_64 or k141_90_226 | -
Adenosylmethionine-8-amino-7-oxononanoate transaminase | 8-Amino-7-oxononanoate + S-Adenosyl-L-methionine ⇌ S-Adenosyl-4-methylthio-2-oxobutanoate + 7,8-Diaminononanoate | cytosol | 2.6.1.62 | k141_89_65 | -
Dethiobiotin synthase | ATP + CO2 + 7,8-Diaminononanoate → ADP + Dethiobiotin + 3 H+ + Phosphate | cytosol | 6.3.3.3 | k141_89_62 | -
Biotin synthase (ala-L producing) | L-Cysteine + Dethiobiotin ⇌ L-Alanine + Biotin + 2 H+ | cytosol | - | k141_89_65 | -
Biotin synthase | Dethiobiotin + 2 Sulfur ⇌ Biotin + Hydrogen sulfide | cytosol | 2.8.1.6 | k141_89_65 | -
Biotin synthase | S-Adenosyl-L-methionine + Dethiobiotin + Sulfur → Biotin + 5'-Deoxyadenosine + H+ + L-Methionine | cytosol | 2.8.1.6 | k141_89_65 | -
5'-deoxyadenosine nuclosidase | 5'-Deoxyadenosine + H2O → 5'-deoxyribose + Adenine | cytosol | - | - | -
DTBTST | 2 S-Adenosyl-L-methionine + Dethiobiotin + Sulfur → Biotin + 2 5'-Deoxyadenosine + 2 L-Methionine | cytosol | - | k141_89_65 | -
Glutamyl-tRNA synthetase | ATP + L-Glutamate + TRNA (Glu) → AMP + L-Glutamyl-tRNA(Glu) + Diphosphate | cytosol | 6.1.1.17, 6.1.1.24 | k141_74_78 or k141_87_133 | -
Glutamyl-tRNA reductase | L-Glutamyl-tRNA(Glu) + H+ + Nicotinamide adenine dinucleotide phosphate - reduced → L-Glutamate 1-semialdehyde + Nicotinamide adenine dinucleotide phosphate + TRNA (Glu) | cytosol | 1.2.1.70 | - | -
Glutamate-1-semialdehyde aminotransferase | L-Glutamate 1-semialdehyde ⇌ 5-Amino-4-oxopentanoate | cytosol | 5.4.3.8 | - | -
Porphobilinogen synthase | 2 5-Amino-4-oxopentanoate → 2 H2O + H+ + Porphobilinogen | cytosol | 4.2.1.24 | - | -
O-Phospho-4-hydroxy-L-threonine:2-oxoglutarate aminotransferase | L-Glutamate + 2-Oxo-3-hydroxy-4-phosphobutanoate ⇌ 2-Oxoglutarate + O-Phospho-4-hydroxy-L-threonine | cytosol | 2.6.1.52 | k141_90_186 | -
2-succinyl-5-enolpyruvyl-6-hydroxy-3-cyclohexene-1-carboxylate synthase | 2-Oxoglutarate + H+ + Isochorismate → 2-succinyl-5-enolpyruvyl-6-hydroxy-3-cyclohexene-1-carboxylate + CO2 | cytosol | 2.2.1.9 | k141_33_174 | -
2-succinyl-6-hydroxy-2,4-cyclohexadiene 1-carboxylate synthase | 2-succinyl-5-enolpyruvyl-6-hydroxy-3-cyclohexene-1-carboxylate → 2-Succinyl-6-hydroxy-2,4-cyclohexadiene-1-carboxylate + Pyruvate | cytosol | 4.2.99.20 | k141_33_174 | -
4-Hydroxy-L-threonine synthase | H2O + O-Phospho-4-hydroxy-L-threonine → 4-Hydroxy-L-threonine + Phosphate | cytosol | 4.2.3.1 | k141_66_184 | -
4-Hydroxy-L-threonine kinase | 4-Hydroxy-L-threonine + ATP → ADP + H+ + O-Phospho-4-hydroxy-L-threonine | cytosol | 2.7.1 | - | -
Adenosyl cobinamide kinase | Adenosyl cobinamide + ATP → Adenosyl cobinamide phosphate + ADP + H+ | cytosol | 2.7.1.156 | k141_35_83 | -
S-adenosylmethione:2-demethylmenaquinone methyltransferase | 2-Demethylmenaquinone 8 + S-Adenosyl-L-methionine → S-Adenosyl-L-homocysteine + H+ + Menaquinone 8 | cytosol | - | k141_61_19 | -
L-aspartate oxidase | L-Aspartate + Menaquinone 8 → H+ + Iminoaspartate + Menaquinol 8 | cytosol | - | k141_94_76 | -
Quinolinate synthase | Dihydroxyacetone phosphate + Iminoaspartate → 2 H2O + Phosphate + Quinolinate | cytosol | 2.5.1.72 | k141_94_52 | -
Nicotinate-nucleotide diphosphorylase (carboxylating) | 2 H+ + 5-Phospho-alpha-D-ribose 1-diphosphate + Quinolinate → CO2 + Nicotinate D-ribonucleotide + Diphosphate | cytosol | 2.4.2.19 | k141_33_54 | -
4-amino-2-methyl-5-phosphomethylpyrimidine synthetase | 5-amino-1-(5-phospho-D-ribosyl)imidazole + H2O + Nicotinamide adenine dinucleotide → 4-Amino-2-methyl-5-phosphomethylpyrimidine + 2 Formate + 3 H+ + Nicotinamide adenine dinucleotide - reduced | cytosol | - | k141_35_41 | -
Phosphomethylpyrimidine kinase | 4-Amino-2-methyl-5-phosphomethylpyrimidine + ATP → 2-Methyl-4-amino-5-hydroxymethylpyrimidine diphosphate + ADP | cytosol | 2.7.4.7 | k141_44_20 or k141_69_93 | -
Aspartate 1-decarboxylase | L-Aspartate + H+ → Beta-Alanine + CO2 | cytosol | 4.1.1.11, 4.1.1.15 | k141_58_52 or k141_66_46 | -
Pantothenate synthase | Beta-Alanine + ATP + (R)-Pantoate → AMP + H+ + (R)-Pantothenate + Diphosphate | cytosol | 6.3.2.1 | k141_58_51 | -
L-aspartate oxidase | L-Aspartate + Ubiquinone-8 → H+ + Iminoaspartate + Ubiquinol-8 | cytosol | - | k141_94_76 | -
L-aspartate oxidase | L-Aspartate + Fumarate → H+ + Iminoaspartate + Succinate | cytosol | 1.5.99 | k141_94_76 | -
L-aspartate oxidase | L-Aspartate + O2 → Hydrogen peroxide + H+ + Iminoaspartate | cytosol | 1.4.3.16 | k141_94_76 | -
6-carboxyhexanoate-CoA ligase | ATP + Coenzyme A + Pimelate → AMP + Pimeloyl-CoA + Diphosphate | cytosol | 6.2.1.14 | - | -
3,4-Dihydroxy-2-butanone-4-phosphate synthase | D-Ribulose 5-phosphate → 3,4-dihydroxy-2-butanone 4-phosphate + Formate | cytosol | 4.1.99.12 | k141_58_168 or k141_66_168 | -
Riboflavin synthase | 4-(1-D-Ribitylamino)-5-aminouracil + 3,4-dihydroxy-2-butanone 4-phosphate → 6,7-Dimethyl-8-(1-D-ribityl)lumazine + 2 H2O + Phosphate | cytosol | 2.5.1.78, 2.5.1.9 | k141_58_5 or k141_74_85 or (k141_58_5 and k141_74_85) | -
Riboflavin synthase | 2 6,7-Dimethyl-8-(1-D-ribityl)lumazine → 4-(1-D-Ribitylamino)-5-aminouracil + Riboflavin C17H20N4O6 | cytosol | 2.5.1.9 | k141_58_5 or k141_74_85 or (k141_58_5 and k141_74_85) | -
Riboflavin kinase | ATP + Riboflavin C17H20N4O6 → ADP + FMN C17H19N4O9P + H+ | cytosol | 2.7.1.26 | k141_27_12 | -
FMN adenylyltransferase | ATP + FMN C17H19N4O9P + H+ → Flavin adenine dinucleotide oxidized + Diphosphate | cytosol | 2.7.7.2 | k141_27_12 | -
FMN reductase | FMN C17H19N4O9P + H+ + Nicotinamide adenine dinucleotide phosphate - reduced → Reduced FMN + Nicotinamide adenine dinucleotide phosphate | cytosol | 1.5.1.-, 1.5.1.38, 1.5.1.39 | k141_52_97 or k141_53_55 | -
2 3 dihydroxybenzoylserine hydrolase | 2,3-dihydroxybenzoylserine + H2O → 2,3-Dihydroxybenzoate + L-Serine | cytosol | - | - | -
2,3-dihydro-2,3-dihydroxybenzoate dehydrogenase | 2,3-Dihydro-2,3-dihydroxybenzoate + Nicotinamide adenine dinucleotide ⇌ 2,3-Dihydroxybenzoate + H+ + Nicotinamide adenine dinucleotide - reduced | cytosol | 1.3.1.28 | k141_70_26 | -
1-Deoxy-D-xylulose kinase | ATP + 1-deoxy-D-xylulose → ADP + 1-deoxy-D-xylulose 5-phosphate + H+ | cytosol | 2.7.1 | k141_44_22 | -
Erythrose 4-phosphate dehydrogenase | D-Erythrose 4-phosphate + H2O + Nicotinamide adenine dinucleotide ⇌ 4-Phospho-D-erythronate + 2 H+ + Nicotinamide adenine dinucleotide - reduced | cytosol | 1.2.1.72 | k141_58_15 | -
Erythronate 4-phosphate (4per) dehydrogenase | 4-Phospho-D-erythronate + Nicotinamide adenine dinucleotide ⇌ H+ + Nicotinamide adenine dinucleotide - reduced + 2-Oxo-3-hydroxy-4-phosphobutanoate | cytosol | 1.1.1.290 | k141_33_64 or k141_40_17 | -
GDP diphosphokinase | ATP + GDP → AMP + H+ + Guanosine 3',5'-bis(diphosphate) | cytosol | 2.7.6.5 | k141_50_109 or k141_90_66 | -
Guanosine-3',5'-bis(diphosphate) 3'-diphosphatase | H2O + Guanosine 3',5'-bis(diphosphate) → GDP + Diphosphate | cytosol | 3.1.7.2 | k141_50_109 or k141_58_89 | -
Glutathione oxidoreductase | Oxidized glutathione + H+ + Nicotinamide adenine dinucleotide phosphate - reduced ⇌ 2 Reduced glutathione + Nicotinamide adenine dinucleotide phosphate | cytosol | 1.8.1.7 | k141_33_32 or k141_66_148 | -
Glutathione hydralase (periplasmic) | Reduced glutathione + H2O → Cys Gly + L-Glutamate | periplasm | 3.4.19.13 | - | -
GTP cyclohydrolase I | GTP + H2O → 2-Amino-4-hydroxy-6-(erythro-1,2,3-trihydroxypropyl)dihydropteridine triphosphate + Formate + H+ | cytosol | 3.5.4.16 | k141_34_40 | -
Dihydroneopterin triphosphate pyrophosphatase | 2-Amino-4-hydroxy-6-(erythro-1,2,3-trihydroxypropyl)dihydropteridine triphosphate + H2O → Dihydroneopterin monophosphate + H+ + Diphosphate | cytosol | 3.6.1.67 | k141_53_22 or k141_67_123 or k141_90_172 | -
Dihydroneopterin monophosphate dephosphorylase | Dihydroneopterin monophosphate + H2O → Dihydroneopterin + Phosphate | cytosol | 3.6.1.- | k141_53_22 or k141_90_172 or k141_90_394 | -
Dihydroneopterin aldolase reversible | Dihydroneopterin ⇌ 6-hydroxymethyl dihydropterin + Glycolaldehyde | cytosol | 4.1.2.25 | k141_38_58 or k141_67_288 | -
6-hydroxymethyl-dihydropterin pyrophosphokinase | 6-hydroxymethyl dihydropterin + ATP → 6-hydroxymethyl-dihydropterin pyrophosphate + AMP + H+ | cytosol | 2.7.6.3 | k141_55_14 or k141_66_49 | -
GTP cyclohydrolase II (25drapp) | GTP + 3 H2O → 2,5-Diamino-6-(ribosylamino)-4-(3H)-pyrimidinone 5'-phosphate + Formate + 2 H+ + Diphosphate | cytosol | 3.5.4.25 | k141_66_168 | -
Diaminohydroxyphosphoribosylaminopryrimidine deaminase (25drapp) | 2,5-Diamino-6-(ribosylamino)-4-(3H)-pyrimidinone 5'-phosphate + H2O + H+ → 5-Amino-6-(5'-phosphoribosylamino)uracil + Ammonium | cytosol | 3.5.4.26 | k141_66_96 | -
5-amino-6-(5-phosphoribosylamino)uracil reductase | 5-Amino-6-(5'-phosphoribosylamino)uracil + H+ + Nicotinamide adenine dinucleotide phosphate - reduced → 5-Amino-6-(5'-phosphoribitylamino)uracil + Nicotinamide adenine dinucleotide phosphate | cytosol | 1.1.1.193 | k141_66_96 | -
Pyrimidine phosphatase | 5-Amino-6-(5'-phosphoribitylamino)uracil + H2O → 4-(1-D-Ribitylamino)-5-aminouracil + Phosphate | cytosol | 3.1.3.-, 3.1.3.104 | k141_58_37 or (k141_58_5 and k141_74_85) | -
GTP diphosphokinase | ATP + GTP → AMP + Guanosine 3'-diphosphate 5'-triphosphate + H+ | cytosol | 2.7.6.5 | k141_50_109 or k141_90_66 | -
Guanosine 3'-diphosphate 5'-triphosphate 3'-diphosphatase | Guanosine 3'-diphosphate 5'-triphosphate + H2O → GTP + Diphosphate | cytosol | 3.1.7.2 | k141_50_109 or k141_58_89 | -
Hydroxyethylthiazole kinase | 4-Methyl-5-(2-hydroxyethyl)-thiazole + ATP → 4-Methyl-5-(2-phosphoethyl)-thiazole + ADP + H+ | cytosol | 2.7.1.50 | k141_34_49 or k141_35_43 or k141_38_16 | -
Hydroxymethylpyrimidine kinase (ATP) | 4-Amino-5-hydroxymethyl-2-methylpyrimidine + ATP → 4-Amino-2-methyl-5-phosphomethylpyrimidine + ADP + H+ | cytosol | 2.7.1.49 | k141_44_20 | -
Isochorismate synthase | Chorismate ⇌ Isochorismate | cytosol | 5.4.4.2 | k141_33_174 or k141_33_175 | -
Isochorismatase | H2O + Isochorismate → 2,3-Dihydro-2,3-dihydroxybenzoate + Pyruvate | cytosol | 3.3.2.1 | - | -
Lipoate-ATP adenylate transferase | ATP + Lipoate + H+ → Lipoyl-AMP + Diphosphate | cytosol | 2.7.7.63, 6.3.1.20 | k141_89_80 | -
Lipoyl-adenylate protein ligase | Lipoyl-AMP → AMP + Lipoate (protein bound) | cytosol | - | k141_89_80 | -
3-methyl-2-oxobutanoate hydroxymethyltransferase | 3-Methyl-2-oxobutanoate + H2O + 5,10-Methylenetetrahydrofolate → 2-Dehydropantoate + 5,6,7,8-Tetrahydrofolate | cytosol | 2.1.2.11 | k141_90_69 | -
2-dehydropantoate 2-reductase | 2-Dehydropantoate + H+ + Nicotinamide adenine dinucleotide phosphate - reduced → Nicotinamide adenine dinucleotide phosphate + (R)-Pantoate | cytosol | 1.1.1.169 | k141_38_127 | -
NAD diphosphatase | H2O + Nicotinamide adenine dinucleotide → AMP + 2 H+ + NMN | cytosol | 3.6.1.22, 3.6.1.9 | k141_33_34 or k141_35_119 or k141_44_25 | -
Nicotinamide-nucleotide adenylyltransferase | ATP + H+ + NMN → Nicotinamide adenine dinucleotide + Diphosphate | cytosol | 2.7.7.1, 2.7.7.18 | k141_38_174 | -
Nicotinamide-nucleotide amidase | H2O + NMN → Ammonium + Nicotinate D-ribonucleotide | cytosol | 3.5.1.42 | k141_35_91 | -
NAD kinase | ATP + Nicotinamide adenine dinucleotide → ADP + H+ + Nicotinamide adenine dinucleotide phosphate | cytosol | 2.7.1.23 | k141_34_54 | -
NAD nucleosidase | H2O + Nicotinamide adenine dinucleotide → ADPribose + H+ + Nicotinamide | cytosol | 3.2.2.5, 3.2.2.6, 3.5.1.- | - | -
NAD synthase (nh3) | ATP + Deamino-NAD+ + Ammonium → AMP + H+ + Nicotinamide adenine dinucleotide + Diphosphate | cytosol | 6.3.1.5, 6.3.5.1 | k141_67_226 | -
Nicotinic acid mononucleotide pyrophosphorylase | ATP + H2O + Nicotinate + 5-Phospho-alpha-D-ribose 1-diphosphate → ADP + Nicotinate D-ribonucleotide + Phosphate + Diphosphate | cytosol | 6.3.4.21 | k141_69_150 | -
Phosphopantothenate-cysteine ligase | D-4'-Phosphopantothenate + CTP + L-Cysteine → N-((R)-4-Phosphopantothenoyl)-L-cysteine + CMP + H+ + Diphosphate | cytosol | 6.3.2.5 | k141_67_79 | -
Phosphopantothenoylcysteine decarboxylase | N-((R)-4-Phosphopantothenoyl)-L-cysteine + H+ → CO2 + Pantetheine 4'-phosphate | cytosol | 4.1.1.36 | k141_67_79 | -
Pantetheine-phosphate adenylyltransferase | ATP + H+ + Pantetheine 4'-phosphate → Dephospho-CoA + Diphosphate | cytosol | 2.7.7.3 | k141_94_12 | -
Dephospho-CoA kinase | ATP + Dephospho-CoA → ADP + Coenzyme A + H+ | cytosol | 2.7.1.24 | k141_33_282 | -
Pyridoxamine kinase | ATP + Pyridoxamine → ADP + H+ + Pyridoxamine 5'-phosphate | cytosol | 2.7.1.35 | k141_69_93 | -
Ribosylnicotinamide kinase | ATP + N Ribosylnicotinamide → ADP + H+ + NMN | cytosol | 2.7.1.22 | - | -
L threonine phosphate decarboxylase | H+ + L-Threonine O-3-phosphate → D-1-Aminopropan-2-ol O-phosphate + CO2 | cytosol | 4.1.1.81 | k141_35_78 | -
Tyrosine lyase | S-Adenosyl-L-methionine + Nicotinamide adenine dinucleotide phosphate - reduced + L-Tyrosine → P-Cresol + 5'-Deoxyadenosine + Dehydroglycine + H+ + L-Methionine + Nicotinamide adenine dinucleotide phosphate | cytosol | 4.1.99.19 | k141_35_42 | -
Uroporphyrinogen-III synthase | Hydroxymethylbilane → H2O + Uroporphyrinogen III | cytosol | 4.2.1.75 | - | -
Uroporphyrinogen methyltransferase | 2 S-Adenosyl-L-methionine + Uroporphyrinogen III → 2 S-Adenosyl-L-homocysteine + Dihydrosirohydrochlorin + H+ | cytosol | 2.1.1.107 | k141_35_52 or k141_90_44 | -
Sirohydrochlorin dehydrogenase (NAD) | Dihydrosirohydrochlorin + Nicotinamide adenine dinucleotide → H+ + Nicotinamide adenine dinucleotide - reduced + Sirohydrochlorin | cytosol | 1.3.1.76 | k141_35_52 or k141_90_44 | -
Sirohydrochlorin ferrochelatase | Fe2+ + Sirohydrochlorin → 3 H+ + Siroheme | cytosol | 4.99.1.4 | k141_35_52 or k141_90_44 | -
Uroporphyrinogen decarboxylase (uroporphyrinogen III) | 4 H+ + Uroporphyrinogen III → 4 CO2 + Coproporphyrinogen III | cytosol | 4.1.1.37 | - | -
Coproporphyrinogen oxidase (O2 required) | Coproporphyrinogen III + 2 H+ + O2 → 2 CO2 + 2 H2O + Protoporphyrinogen IX | cytosol | 1.3.3.3 | k141_38_41 or k141_90_311 | -
Protoporphyrinogen oxidase (aerobic) | 1.5 O2 + Protoporphyrinogen IX → 3 H2O + Protoporphyrin | cytosol | 1.3.3.4 | k141_66_97 | -
Ferrochelatase | Fe2+ + Protoporphyrin → 2 H+ + Protoheme | cytosol | 4.99.1.1 | k141_90_19 | -
Oxygen Independent coproporphyrinogen-III oxidase | 2 S-Adenosyl-L-methionine + Coproporphyrinogen III → 2 CO2 + 2 5'-Deoxyadenosine + 2 L-Methionine + Protoporphyrinogen IX | cytosol | 1.3.98.3, 1.3.99.22 | k141_38_41 or k141_90_273 or k141_90_311 | -
Iron-sulfur cluster damage (peroxide, spontaneous) | 2 [4Fe-4S] iron-sulfur cluster + Hydrogen peroxide + 2 H+ → 2 [3Fe-4S] damaged iron-sulfur cluster + 2 Iron (Fe3+) + 2 H2O | cytosol | - | none (spontaneous) | -
Iron-sulfur cluster repair | [3Fe-4S] damaged iron-sulfur cluster + Fe2+ → [4Fe-4S] iron-sulfur cluster | cytosol | - | k141_69_167 | -

Genes: k141_66_184, k141_44_2, k141_52_82, k141_52_83, k141_35_83, k141_90_30, k141_89_65, k141_61_19, k141_35_41, k141_35_146, k141_67_88, k141_89_64, k141_90_226, k141_66_96, k141_58_52, k141_66_46, k141_94_76, k141_52_4, k141_38_41, k141_90_311, k141_90_273, k141_58_168, k141_66_168, k141_89_62, k141_70_26, k141_38_149, k141_38_150, k141_67_74, k141_38_172, k141_33_172, k141_33_176, k141_38_58, k141_67_288, k141_66_49, k141_38_140, k141_55_47, k141_38_137, k141_58_84, k141_53_22, k141_90_172, k141_90_394, k141_67_123, k141_33_282, k141_38_127, k141_69_6, k141_86_20, k141_87_48, k141_44_22, k141_58_15, k141_90_19, k141_69_167, k141_27_12, k141_52_97, k141_53_55, k141_50_109, k141_90_66, k141_58_89, k141_74_78, k141_87_133, k141_66_94, k141_33_32, k141_66_148, k141_34_40, k141_34_49, k141_35_43, k141_38_16, k141_44_20, k141_55_14, k141_33_174, k141_33_175, k141_89_80, k141_27_31, k141_72_82, k141_34_48, k141_90_69, k141_33_34, k141_35_119, k141_44_25, k141_34_54, k141_67_226, k141_69_150, k141_38_174, k141_35_91, k141_33_54, k141_90_186, k141_58_51, k141_33_69, k141_34_53, k141_58_119, k141_40_38, k141_33_64, k141_40_17, k141_58_37, k141_58_5, k141_74_85, k141_69_93, k141_67_79, k141_66_97, k141_94_12, k141_94_52, k141_35_52, k141_90_44, k141_93_53, k141_94_50, k141_35_78, k141_35_38, k141_35_42, k141_36_70, k141_35_39, k141_35_44, k141_69_190

Subsystem: Cofactor and Prosthetic Group Biosynthesis